KBase model GCF_000026745.1: Vitamin B6 metabolism
Organism: Streptococcus suis BM407
7 reactions and 4 genes.
The model file names no subsystems; reactions are grouped by the subsystem or pathway that their identifiers have in BiGG, VMH, KEGG or MetaCyc, so a group may be only a fragment of its pathway.

- H2O + NAD + D-Erythrose4-phosphate → NADH + 2 H+ + 4-Phosphoerythronate in the cytosol. D-erythrose 4-phosphate:NAD+ oxidoreductase (EC 1.2.1.72), encoded by gap [SSUBM407_0148].
- ATP + Pyridoxal ⇌ ADP + Pyridoxal phosphate + H+ in the cytosol. ATP:pyridoxal 5'-phosphotransferase (EC 2.7.1.35), encoded by SSUBM407_RS07660 [SSUBM407_1470].
- H2O + 4-(Phosphonooxy)-threonine → Phosphate + 4-Hydroxy-L-threonine in the cytosol. O-Phospho-4-hydroxy-L-threonine phospho-lyase (adding water) (EC 4.2.3.1), encoded by thrC [SSUBM407_0253].
- ATP + Pyridoxol ⇌ ADP + H+ + Pyridoxine phosphate in the cytosol. ATP:pyridoxine 5'-phosphotransferase (EC 2.7.1.-, 2.7.1.35), encoded by SSUBM407_RS07660 [SSUBM407_1470].
- ATP + PM ⇌ ADP + H+ + Pyridoxamine phosphate in the cytosol. ATP:pyridoxal 5'-phosphotransferase (EC 2.7.1.35), encoded by SSUBM407_RS07660 [SSUBM407_1470].
- 2-Oxoglutarate + 4-(Phosphonooxy)-threonine ⇌ L-Glutamate + 2-Oxo-3-hydroxy-4-phosphobutanoate in the cytosol. O-Phospho-4-hydroxy-L-threonine:2-oxoglutarate aminotransferase (EC 2.6.1.52), encoded by serC [SSUBM407_1203].
- L-Glutamine + Glyceraldehyde3-phosphate + D-Ribulose5-phosphate → 3 H2O + Phosphate + Pyridoxal phosphate + L-Glutamate + H+ in the cytosol. Pyridoxal 5-phosphate synthase, no gene assigned.

Genes: gap, SSUBM407_RS07660, thrC, serC